Path2Models BMID000000141159: Glycerophospholipid metabolism
Organism: Bacteroides fragilis (strain YCH46)
14 reactions and 10 genes.
The model assigns no subsystems; reactions are grouped by the KEGG pathway of their KEGG reaction, so a group may be only a fragment of its pathway. Arrows are two-way because the pipeline did not curate directions.

1. CDP-diacylglycerol:L-serine 3-phosphatidyltransferase (MNXR58187_i), EC 2.7.8.8
   H(+) + CMP + 3-sn-phosphatidyl-L-serine ⇌ a CDP-diacylglycerol + L-serine  (intracellular)
   Genes: BF0710
   KEGG R01800

2. CTP:phosphatidate cytidyltransferase (MNXR5890_i), EC 2.7.7.41
   H(+) + diphosphate(3-) + a CDP-diacylglycerol ⇌ H(+) + a 1,2-diacylglycerol-3-phosphate + CTP(3-)  (intracellular)
   Genes: BF0773 or BF3587
   KEGG R01799

3. acyl-CoA:1-acyl-sn-glycerol-3-phosphate 2-O-acyltransferase (MNXR7806_i), EC 2.3.1.51
   a 1,2-diacylglycerol-3-phosphate + CoA ⇌ 1-acyl-sn-glycerol 3-phosphate + acyl-CoA  (intracellular)
   Genes: BF3148
   KEGG R02241

4. ATP:1,2-diacylglycerol 3-phosphotransferase (MNXR1417_i), EC 2.7.1.107
   H(+) + a 1,2-diacylglycerol-3-phosphate + ADP ⇌ ATP + 1,2-diacyl-sn-glycerol  (intracellular)
   Genes: BF2165
   KEGG R02240

5. 1,2-diacyl-sn-glycerol 3-phosphate phosphohydrolase (MNXR4097_i), EC 3.1.3.4, 3.1.3.81
   1,2-diacyl-sn-glycerol + phosphate ⇌ a 1,2-diacylglycerol-3-phosphate + H2O  (intracellular)
   Genes: BF2165
   KEGG R02239

6. CTP:1,2-diacyl-sn-glycerol 3-phosphotransferase (MNXR61271_i), EC 2.7.1.174
   H(+) + a 1,2-diacylglycerol-3-phosphate + CDP ⇌ 1,2-diacyl-sn-glycerol + CTP(3-)  (intracellular)
   Genes: BF2165
   KEGG R09944

7. CDP-diacylglycerol:phosphatidylglycerol 3-phosphatidyltransferase (MNXR59314_i), EC 2.7.8.-, 2.7.8.5
   H(+) + CMP + a cardiolipin ⇌ a CDP-diacylglycerol + sn-glycerol 3-phosphate(2-)  (intracellular)
   Genes: BF0746
   KEGG R02030

8. sn-Glycero-3-phosphoethanolamine glycerophosphohydrolase (MNXR2803_i), EC 3.1.4.2, 3.1.4.46
   H2O + sn-glycero-3-phosphoethanolamine zwitterion ⇌ H(+) + ethanolamine + sn-glycerol 3-phosphate(2-)  (intracellular)
   Genes: BF2640 or BF4444
   KEGG R01470

9. L-1-phosphatidylethanolamine:L-serine phosphatidyltransferase (MNXR57369_i), EC 2.7.8.29
   ethanolamine + 3-sn-phosphatidyl-L-serine ⇌ sn-glycero-3-phosphoethanolamine zwitterion + L-serine  (intracellular)
   Genes: BF0711
   KEGG R07376

10. Phsophatidyl-L-serine carboxy-lyase (MNXR56304_i), EC 4.1.1.65
   H(+) + 3-sn-phosphatidyl-L-serine ⇌ CO(2) + sn-glycero-3-phosphoethanolamine zwitterion  (intracellular)
   Genes: BF0711
   KEGG R02055

11. sn-Glycerol-3-phosphate:NAD+ 2-oxidoreductase (MNXR2438_i), EC 1.1.1.261, 1.1.1.8, 1.1.1.94
   H(+) + NADH(2-) + glycerone phosphate ⇌ sn-glycerol 3-phosphate(2-) + NAD(+)  (intracellular)
   Genes: BF3811
   KEGG R00842

12. sn-Glycerol-3-phosphate:NADP+ 2-oxidoreductase (MNXR2439_i), EC 1.1.1.261, 1.1.1.94
   H(+) + NADPH + glycerone phosphate ⇌ NADP(+) + sn-glycerol 3-phosphate(2-)  (intracellular)
   Genes: BF3811
   KEGG R00844

13. sn-Glycero-3-phosphocholine glycerophosphohydrolase (MNXR2802_i), EC 3.1.4.2, 3.1.4.46
   H2O + L-alpha-glycerophosphocholine ⇌ H(+) + sn-glycerol 3-phosphate(2-) + choline  (intracellular)
   Genes: BF2640 or BF4444
   KEGG R01030

14. R07390 (MNXR56282_i), EC 2.7.8.-
   alditol + a cardiolipin ⇌ 2 sn-glycerol 3-phosphate(2-)  (intracellular)
   Genes: BF0746
   KEGG R07390